Transport in an organism or community that the file does not name (part 2 of 2)
Subsystem of 709_or_mb1_mdr_rdr_dp_mb2_lib_bz_fix (emmaatlls/git_repository_emma), a genome-scale metabolic model of an organism or community that the file does not name. It holds 169 reactions and 211 genes.
The model file names no subsystems; reactions are grouped by the subsystem or pathway that their identifiers have in BiGG, VMH, KEGG or MetaCyc, so a group may be only a fragment of its pathway.

87. Isethionate transport via ABC system (ISTNTabc)
   ATP [cytosol] + H2O [cytosol] + Isethionate [extracellular space] → ADP [cytosol] + H+ [cytosol] + Isethionate [cytosol] + Phosphate [cytosol]
   Genes: BFONLB_02985 and BFONLB_02986 and BFONLB_02987
   MetaNetX MNXR100880

88. Potassium ABC transporter (Kabc), EC 3.6.3.10, 3.6.3.12
   ATP [cytosol] + H2O [cytosol] + Potassium [extracellular space] → ADP [cytosol] + H+ [cytosol] + Potassium [cytosol] + Phosphate [cytosol]
   Genes: BFONLB_05112 and BFONLB_05113 and BFONLB_05114
   Rhea 16777, 16778; MetaNetX MNXR100657

89. Cysteate transport via ABC system (LCYSTabc)
   L-Cysteate [extracellular space] + ATP [cytosol] + H2O [cytosol] → L-Cysteate [cytosol] + ADP [cytosol] + H+ [cytosol] + Phosphate [cytosol]
   Genes: BFONLB_02985 and BFONLB_02986 and BFONLB_02987
   MetaNetX MNXR101033

90. L-leucine transport via ABC system (LEUabc)
   ATP [cytosol] + H2O [cytosol] + L-Leucine [extracellular space] → ADP [cytosol] + H+ [cytosol] + L-Leucine [cytosol] + Phosphate [cytosol]
   Genes: BFONLB_05475 or BFONLB_05477 or BFONLB_05676 or (BFONLB_03995 and BFONLB_03996 and BFONLB_03997)
   Rhea 29807, 29808; MetaNetX MNXR101054

91. L leucine reversible transport via proton symport (LEUt2r)
   H+ [extracellular space] + L-Leucine [extracellular space] → H+ [cytosol] + L-Leucine [cytosol]
   Genes: BFONLB_04013 or BFONLB_06894
   MetaNetX MNXR101055

92. Lipoate transport via proton symport (LIPOPBt)
   H+ [extracellular space] + Lipoate [extracellular space] → H+ [cytosol] + Lipoate [cytosol]
   Genes: BFONLB_04771

93. Tripeptide transport (LYSGLUGLYtr)
   ATP [cytosol] + H2O [cytosol] + Lysine-glutamine-glycine tripeptide [extracellular space] → ADP [cytosol] + H+ [cytosol] + Lysine-glutamine-glycine tripeptide [cytosol] + Phosphate [cytosol]
   Genes: BFONLB_05260

94. L lysine transport out via proton antiport reversible (LYSt3r)
   H+ [extracellular space] + L-Lysine [cytosol] → H+ [cytosol] + L-Lysine [extracellular space]
   Genes: BFONLB_03613 or BFONLB_03939
   MetaNetX MNXR101267

95. Maltohexaose transport via ABC system (MALTHXabc)
   ATP [cytosol] + H2O [cytosol] + Maltohexaose [extracellular space] → ADP [cytosol] + H+ [cytosol] + Maltohexaose [cytosol] + Phosphate [cytosol]
   Genes: BFONLB_01712 and BFONLB_01717
   MetaNetX MNXR101353

96. Maltotriose transport via ABC system (MALTTRabc), EC 3.6.3
   ATP [cytosol] + H2O [cytosol] + Maltotriose [extracellular space] → ADP [cytosol] + H+ [cytosol] + Maltotriose [cytosol] + Phosphate [cytosol]
   Genes: BFONLB_01712 and BFONLB_01717
   MetaNetX MNXR101358

97. Maltose transport via ABC system (MALTabc), EC 3.6.3.19
   ATP [cytosol] + H2O [cytosol] + Maltose [extracellular space] → ADP [cytosol] + H+ [cytosol] + Maltose [cytosol] + Phosphate [cytosol]
   Genes: BFONLB_01712 or BFONLB_01717 or (BFONLB_05308 and BFONLB_05309) or (BFONLB_01715 and BFONLB_01716 and BFONLB_01717)
   Rhea 22132, 22133; MetaNetX MNXR101362

98. Maltose transport via PEP:Pyr PTS (MALTpts)
   Maltose [extracellular space] + Phosphoenolpyruvate [cytosol] → Maltose 6'-phosphate [cytosol] + Pyruvate [cytosol]
   Genes: BFONLB_05464 or (BFONLB_01677 and BFONLB_01678)
   MetaNetX MNXR101363

99. L malate reversible transport via proton symport (MALt2r)
   H+ [extracellular space] + L-Malate [extracellular space] → H+ [cytosol] + L-Malate [cytosol]
   Genes: BFONLB_02198
   MetaNetX MNXR101372

100. Namalate symporter (MALt4)
   L-Malate [extracellular space] + Sodium [extracellular space] → L-Malate [cytosol] + Sodium [cytosol]
   Genes: BFONLB_05297
   MetaNetX MNXR101368

101. D-mannose transport via PEP:Pyr PTS (MANpts)
   D-Mannose [extracellular space] + Phosphoenolpyruvate [cytosol] → D-Mannose 6-phosphate [cytosol] + Pyruvate [cytosol]
   Genes: (BFONLB_01207 and BFONLB_06302) or (BFONLB_01208 and BFONLB_06302) or (BFONLB_01209 and BFONLB_06302) or (BFONLB_01153 and BFONLB_01677 and BFONLB_01678)
   MetaNetX MNXR101401

102. L-Methionine S-oxide transport via ABC system (METSOX1abc)
   ATP [cytosol] + H2O [cytosol] + L-Methionine Sulfoxide [extracellular space] → ADP [cytosol] + H+ [cytosol] + L-Methionine Sulfoxide [cytosol] + Phosphate [cytosol]
   Genes: BFONLB_05534 or BFONLB_06436

103. L-Methionine R-oxide transport via ABC system (METSOX2abc)
   ATP [cytosol] + H2O [cytosol] + L-methionine-R-sulfoxide [extracellular space] → ADP [cytosol] + H+ [cytosol] + L-methionine-R-sulfoxide [cytosol] + Phosphate [cytosol]
   Genes: BFONLB_05534 or BFONLB_06436

104. L methionine R oxide transport via ABC system (METSRabc)
   ATP [cytosol] + H2O [cytosol] + L methionine R oxide [extracellular space] → ADP [cytosol] + H+ [cytosol] + L methionine R oxide [cytosol] + Phosphate [cytosol]
   Genes: BFONLB_06482 or (BFONLB_06433 and BFONLB_06434 and BFONLB_06436)
   MetaNetX MNXR101487

105. L methionine S oxide transport via ABC system (METSabc)
   ATP [cytosol] + H2O [cytosol] + L Methionine S oxide [extracellular space] → ADP [cytosol] + H+ [cytosol] + L Methionine S oxide [cytosol] + Phosphate [cytosol]
   Genes: BFONLB_06482 or (BFONLB_06433 and BFONLB_06434 and BFONLB_06436)
   MetaNetX MNXR101482

106. L-methionine transport via ABC system (METabc)
   ATP [cytosol] + H2O [cytosol] + L-Methionine [extracellular space] → ADP [cytosol] + H+ [cytosol] + L-Methionine [cytosol] + Phosphate [cytosol]
   Genes: BFONLB_05475 or BFONLB_05477 or BFONLB_05676 or BFONLB_05721 or BFONLB_06482 or BFONLB_06908 or (BFONLB_05534 and BFONLB_05536) or (BFONLB_05536 and BFONLB_06436) or (BFONLB_05534 and BFONLB_05536 and BFONLB_05721) or (BFONLB_05536 and BFONLB_05721 and BFONLB_06436) or (BFONLB_06433 and BFONLB_06434 and BFONLB_06436)
   Rhea 29779, 29780; MetaNetX MNXR101489

107. Magnesium transport in/out via permease (no H+) (MGt5)
   Magnesium [cytosol] ⇌ Magnesium [extracellular space]
   Genes: BFONLB_01119 or BFONLB_01640 or BFONLB_02760 or BFONLB_03890 or BFONLB_06529 or BFONLB_07026
   Rhea 29827, 29828; MetaNetX MNXR101507

108. Mannitol transport via PEP:Pyr PTS (MNLpts)
   D-Mannitol [extracellular space] + Phosphoenolpyruvate [cytosol] → D-Mannitol 1-phosphate [cytosol] + Pyruvate [cytosol]
   Genes: BFONLB_01154 or BFONLB_06302 or (BFONLB_01677 and BFONLB_01678)
   MetaNetX MNXR101677

109. Manganese transport via ABC system (MNabc), EC 3.6.3.35
   ATP [cytosol] + H2O [cytosol] + Manganese [extracellular space] → ADP [cytosol] + H+ [cytosol] + Manganese [cytosol] + Phosphate [cytosol]
   Genes: BFONLB_02742 or BFONLB_06288 or (BFONLB_02743 and BFONLB_02744)
   Rhea 17365, 17366; MetaNetX MNXR101680

110. Manganese transport in via proton symport (MNt2)
   H+ [extracellular space] + Manganese [extracellular space] → H+ [cytosol] + Manganese [cytosol]
   Genes: BFONLB_04054
   Rhea 29007, 29008; MetaNetX MNXR101681

111. Molybdate transport via ABC system (MOBDabc), EC 3.6.3.29
   ATP [cytosol] + H2O [cytosol] + Molybdate [extracellular space] → ADP [cytosol] + H+ [cytosol] + Molybdate [cytosol] + Phosphate [cytosol]
   Genes: BFONLB_00315 or BFONLB_05626 or BFONLB_05694 or (BFONLB_00315 and BFONLB_05626) or (BFONLB_05694 and BFONLB_05695 and BFONLB_05696)
   Rhea 22020, 22021; MetaNetX MNXR101689

112. Methanesulfonate transport via ABC system (MSO3abc)
   ATP [cytosol] + H2O [cytosol] + Methanesulfonate [extracellular space] → ADP [cytosol] + H+ [cytosol] + Methanesulfonate [cytosol] + Phosphate [cytosol]
   Genes: BFONLB_02985 and BFONLB_02986 and BFONLB_02987
   MetaNetX MNXR101741

113. Potassium/sodium symport system (periplasm) (NAKt2pp)
   Potassium [periplasm] + Sodium [periplasm] → Potassium [cytosol] + Sodium [cytosol]
   Genes: BFONLB_06376

114. Sodium proton antiporter (H:NA is 2) (NAt3_2)
   2 H+ [extracellular space] + Sodium [cytosol] → 2 H+ [cytosol] + Sodium [extracellular space]
   Genes: BFONLB_04251
   Rhea 29251, 29252; MetaNetX MNXR101915

115. Nickel transport via ABC system (NIabc), EC 3.6.3.24
   ATP [cytosol] + H2O [cytosol] + Nickel [extracellular space] → ADP [cytosol] + H+ [cytosol] + Nickel [cytosol] + Phosphate [cytosol]
   Genes: BFONLB_05536 or BFONLB_05674 or (BFONLB_04976 and BFONLB_05674)
   Rhea 15557, 15558; MetaNetX MNXR101959

116. Ornithine transport in via proton symport (ORNt2)
   H+ [extracellular space] + Ornithine [extracellular space] → H+ [cytosol] + Ornithine [cytosol]
   Genes: BFONLB_05018
   MetaNetX MNXR102224

117. PIMEtr
   Pimelate [extracellular space] → Pimelate [cytosol]
   MetaNetX MNXR102846

118. Phosphate transport via ABC system (PIabc), EC 3.6.3.27
   ATP [cytosol] + H2O [cytosol] + Phosphate [extracellular space] → ADP [cytosol] + H+ [cytosol] + 2 Phosphate [cytosol]
   Genes: BFONLB_06482 or (BFONLB_05157 and BFONLB_05158 and BFONLB_05159) or (BFONLB_01439 and BFONLB_01440 and BFONLB_01441 and BFONLB_01442) or (BFONLB_05157 and BFONLB_05158 and BFONLB_05159 and BFONLB_06482)
   Rhea 24440, 24441; MetaNetX MNXR102870

119. Diphosphate transport in via ABC system (PPIabc)
   ATP [cytosol] + H2O [cytosol] + Diphosphate [extracellular space] → ADP [cytosol] + H+ [cytosol] + Phosphate [cytosol] + Diphosphate [cytosol]
   Genes: BFONLB_05157 and BFONLB_05158 and BFONLB_05159 and BFONLB_06482
   MetaNetX MNXR103111

120. Tripeptide Opp3 transport (PROHISGLUtr)
   ATP [cytosol] + H2O [cytosol] + Proline-histidine-glutamine tripeptide [extracellular space] → ADP [cytosol] + H+ [cytosol] + Phosphate [cytosol] + Proline-histidine-glutamine tripeptide [cytosol]
   Genes: BFONLB_03049 and BFONLB_04673 and BFONLB_04674 and BFONLB_04675 and BFONLB_04676

121. L-proline transport via ABC system (PROabc)
   ATP [cytosol] + H2O [cytosol] + L-Proline [extracellular space] → ADP [cytosol] + H+ [cytosol] + Phosphate [cytosol] + L-Proline [cytosol]
   Genes: BFONLB_03114 or BFONLB_05475 or BFONLB_05477 or BFONLB_05676 or (BFONLB_03671 and BFONLB_03672)
   Rhea 29815, 29816; MetaNetX MNXR103210

122. Putrescine transport via ABC system (PTRCabc), EC 3.6.3.31
   ATP [cytosol] + H2O [cytosol] + Putrescine [extracellular space] → ADP [cytosol] + H+ [cytosol] + Phosphate [cytosol] + Putrescine [cytosol]
   Genes: BFONLB_04119 or BFONLB_04575 or BFONLB_04579 or (BFONLB_04171 and BFONLB_04575) or (BFONLB_04577 and BFONLB_04579) or (BFONLB_04575 and BFONLB_04577 and BFONLB_04579) or (BFONLB_04577 and BFONLB_04578 and BFONLB_04579)
   Rhea 29995, 29996; MetaNetX MNXR103338

123. Riboflavin transport in via proton symport (RIBFLVt2)
   H+ [extracellular space] + Riboflavin [extracellular space] → H+ [cytosol] + Riboflavin [cytosol]
   Genes: BFONLB_04384 and BFONLB_05754 and BFONLB_05755 and BFONLB_05756
   MetaNetX MNXR104030

124. L-Rhamnose transport (transport mechanism unknown - evidence from biolog data) (RMN_Et)
   L-Rhamnose [extracellular space] ⇌ L-Rhamnose [cytosol]

125. L-rhamnose transport (ATP-dependent) (RMNabc)
   ATP [cytosol] + H2O [cytosol] + L-Rhamnose [extracellular space] → ADP [cytosol] + H+ [cytosol] + Phosphate [cytosol] + L-Rhamnose [cytosol]
   Genes: BFONLB_05670 and BFONLB_05671 and BFONLB_05672
   MetaNetX MNXR104040

126. Salicin transport via PEP:Pyr PTS (SALCpts)
   Phosphoenolpyruvate [cytosol] + Salicin [extracellular space] → Pyruvate [cytosol] + Salicin 6-phosphate [cytosol]
   Genes: BFONLB_01677 and BFONLB_01678
   MetaNetX MNXR104266

127. SALCt
   Salicylate [extracellular space] ⇌ Salicylate [cytosol]

128. Tripeptide transport (SERGLUGLNtr)
   ATP [cytosol] + H2O [cytosol] + Serine-glutamine-glycine tripeptide [extracellular space] → ADP [cytosol] + H+ [cytosol] + Phosphate [cytosol] + Serine-glutamine-glycine tripeptide [cytosol]
   Genes: BFONLB_05260 or (BFONLB_03049 and BFONLB_04673 and BFONLB_04674 and BFONLB_04675 and BFONLB_04676)

129. L serine reversible transport via proton symport (SERt2r)
   H+ [extracellular space] + L-Serine [extracellular space] → H+ [cytosol] + L-Serine [cytosol]
   Genes: BFONLB_02484
   Rhea 28887, 28888; MetaNetX MNXR104352

130. Siderophore Mediated Iron Acquisition: Staphyloferrin A transport via ABC (SMIA1abc)
   ATP [cytosol] + H2O [cytosol] + Iron bound extracellular staphyloferrin B [extracellular space] → ADP [cytosol] + Iron (Fe3+) [cytosol] + H+ [cytosol] + Phosphate [cytosol] + Staphyloferrin B [cytosol]
   Genes: BFONLB_02049

131. STFRNBt
   Staphyloferrin B [cytosol] → Staphyloferrin B [extracellular space]
   Genes: BFONLB_04068

132. Siderophore Mediated Iron Acquisition: Staphyloferrin B transport via ABC (SMIA2abc)
   ATP [cytosol] + H2O [cytosol] + Iron bound extracellular staphyloferrin A [extracellular space] → ADP [cytosol] + Iron (Fe3+) [cytosol] + H+ [cytosol] + Phosphate [cytosol] + Staphyloferrin A [cytosol]
   Genes: BFONLB_02049 and BFONLB_07070

133. Siderophore Mediated Iron Acquisition: Staphyloferrin A export (SMIA1Eabc)
   ATP [cytosol] + H2O [cytosol] + Staphyloferrin A [cytosol] → ADP [cytosol] + H+ [cytosol] + Phosphate [cytosol] + Staphyloferrin A [extracellular space]
   Genes: BFONLB_02049

134. STFRNAt
   Staphyloferrin A [cytosol] → Staphyloferrin A [extracellular space]
   Genes: BFONLB_06346

135. Sulfate transport in via proton symport (SO4t2)
   H+ [extracellular space] + Sulfate [extracellular space] → H+ [cytosol] + Sulfate [cytosol]
   Genes: BFONLB_01174 or BFONLB_05052 or BFONLB_05220
   Rhea 28574, 28575; MetaNetX MNXR104466

136. Spermidine transport via ABC system (SPMDabc), EC 3.6.3.31
   ATP [cytosol] + H2O [cytosol] + Spermidine [extracellular space] → ADP [cytosol] + H+ [cytosol] + Phosphate [cytosol] + Spermidine [cytosol]
   Genes: BFONLB_04575 or BFONLB_04577 or BFONLB_04579 or (BFONLB_04171 and BFONLB_04575) or (BFONLB_04577 and BFONLB_04579) or (BFONLB_04577 and BFONLB_04578 and BFONLB_04579)
   Rhea 29999, 30000; MetaNetX MNXR104494

137. Sucrose transport via PEP:Pyr PTS (SUCpts)
   Phosphoenolpyruvate [cytosol] + Sucrose [extracellular space] → Pyruvate [cytosol] + Sucrose 6-phosphate [cytosol]
   Genes: BFONLB_05244 or BFONLB_06302 or (BFONLB_01677 and BFONLB_01678) or (BFONLB_05039 and BFONLB_06302) or (BFONLB_01677 and BFONLB_01678 and BFONLB_05039)
   MetaNetX MNXR104643

138. Sulfoacetate transport via ABC system (SULAabc)
   ATP [cytosol] + H2O [cytosol] + Sulfoacetate [extracellular space] → ADP [cytosol] + H+ [cytosol] + Phosphate [cytosol] + Sulfoacetate [cytosol]
   Genes: BFONLB_02985 and BFONLB_02986 and BFONLB_02987
   MetaNetX MNXR104645

139. Sulfate transport via ABC system (SULabc), EC 3.6.3.25
   ATP [cytosol] + H2O [cytosol] + Sulfate [extracellular space] → ADP [cytosol] + H+ [cytosol] + Phosphate [cytosol] + Sulfate [cytosol]
   Genes: BFONLB_04171 or BFONLB_05625 or BFONLB_05626 or BFONLB_06482
   Rhea 10192, 10193; MetaNetX MNXR104655

140. Sulfur diffusion (St)
   Sulfur [extracellular space] ⇌ Sulfur [cytosol]
   Genes: none (spontaneous)
   MetaNetX MNXR138845

141. Taurine transport via ABC system (TAURabc), EC 3.6.3.36
   ATP [cytosol] + H2O [cytosol] + Taurine [extracellular space] → ADP [cytosol] + H+ [cytosol] + Phosphate [cytosol] + Taurine [cytosol]
   Genes: BFONLB_06658 or BFONLB_06659 or (BFONLB_02985 and BFONLB_02986 and BFONLB_02987)
   Rhea 14613, 14614; MetaNetX MNXR104732

142. Thymidine transport in via proton symport (THMDt2)
   H+ [extracellular space] + Thymidine [extracellular space] → H+ [cytosol] + Thymidine [cytosol]
   Genes: BFONLB_02926 or BFONLB_04035 or BFONLB_06220 or BFONLB_06367
   Rhea 29955, 29956; MetaNetX MNXR104818

143. Thiamine transport via ABC system (THMabc)
   ATP [cytosol] + H2O [cytosol] + Thiamin [extracellular space] → ADP [cytosol] + H+ [cytosol] + Phosphate [cytosol] + Thiamin [cytosol]
   Genes: BFONLB_03274 or BFONLB_03275 or (BFONLB_03274 and BFONLB_03275)
   MetaNetX MNXR138862

144. Trehalose transport via PEP:Pyr PTS (TREpts), EC 2.7.1.69
   Phosphoenolpyruvate [cytosol] + Trehalose [extracellular space] → Pyruvate [cytosol] + Alpha,alpha'-Trehalose 6-phosphate [cytosol]
   Genes: BFONLB_06302 or (BFONLB_01677 and BFONLB_01678 and BFONLB_05244)
   MetaNetX MNXR104931

145. Thiosulfate transport via ABC system (TSULabc), EC 3.6.3.25
   ATP [cytosol] + H2O [cytosol] + Thiosulfate [extracellular space] → ADP [cytosol] + H+ [cytosol] + Phosphate [cytosol] + Thiosulfate [cytosol]
   Genes: BFONLB_05626 or BFONLB_06482
   Rhea 29871, 29872; MetaNetX MNXR104964

146. Urate permease (URATEt_1)
   H+ [extracellular space] + Urate [extracellular space] → H+ [cytosol] + Urate [cytosol]
   Genes: BFONLB_04296
   MetaNetX MNXR105146

147. Uracil transport in via proton symport (URAt2)
   H+ [extracellular space] + Uracil [extracellular space] → H+ [cytosol] + Uracil [cytosol]
   Genes: BFONLB_01844 or BFONLB_06044
   Rhea 29239, 29240; MetaNetX MNXR105148

148. L-valine transport via ABC system (VALabc)
   ATP [cytosol] + H2O [cytosol] + L-Valine [extracellular space] → ADP [cytosol] + H+ [cytosol] + Phosphate [cytosol] + L-Valine [cytosol]
   Genes: BFONLB_05475 or BFONLB_05477 or BFONLB_05676 or (BFONLB_03995 and BFONLB_03996 and BFONLB_03997)
   Rhea 29803, 29804; MetaNetX MNXR105187

149. L valine reversible transport via proton symport (VALt2r)
   H+ [extracellular space] + L-Valine [extracellular space] → H+ [cytosol] + L-Valine [cytosol]
   Genes: BFONLB_04013 or BFONLB_06894
   MetaNetX MNXR105188

150. Xanthine transport in via proton symport (XANt2)
   H+ [extracellular space] + Xanthine [extracellular space] → H+ [cytosol] + Xanthine [cytosol]
   Genes: BFONLB_04296 or BFONLB_06942
   Rhea 29663, 29664; MetaNetX MNXR105227

151. D-xylose transport via ABC system (XYLabc)
   ATP [cytosol] + H2O [cytosol] + D-Xylose [extracellular space] → ADP [cytosol] + H+ [cytosol] + Phosphate [cytosol] + D-Xylose [cytosol]
   Genes: BFONLB_01994 or (BFONLB_05670 and BFONLB_05671 and BFONLB_05672 and BFONLB_05673)
   Rhea 29899, 29900; MetaNetX MNXR105268

152. Facilitated diffusion (r0963)
   Folate [extracellular space] → Folate [cytosol]
   Genes: BFONLB_05754 and BFONLB_05755 and BFONLB_05756
   MetaNetX MNXR105408

153. Acetoin transport via ABC system (ACTNabc)
   R Acetoin [extracellular space] + ATP [cytosol] + H2O [cytosol] → R Acetoin [cytosol] + ADP [cytosol] + H+ [cytosol] + Phosphate [cytosol]
   Genes: BFONLB_01147 or (BFONLB_00939 and BFONLB_01145 and BFONLB_01646 and BFONLB_01647)
   MetaNetX MNXR95424

154. Acetoin efflux  via ABC system (ACTNabc1)
   R Acetoin [cytosol] + ATP [cytosol] + H2O [cytosol] → R Acetoin [extracellular space] + ADP [cytosol] + H+ [cytosol] + Phosphate [cytosol]
   Genes: BFONLB_00939 and BFONLB_01145 and BFONLB_01646 and BFONLB_01647
   MetaNetX MNXR95425

155. Calcium efflux  via ABC system (CA2abc1), EC 3.6.3.8
   ATP [cytosol] + Calcium [cytosol] + H2O [cytosol] → ADP [cytosol] + Calcium [extracellular space] + H+ [cytosol] + Phosphate [cytosol]
   Genes: BFONLB_01860
   Rhea 18105, 18106; MetaNetX MNXR96435

156. Citrate transport in via Ca complex (CITt14)
   Calcium [extracellular space] + Citrate [extracellular space] + H+ [extracellular space] → Calcium [cytosol] + Citrate [cytosol] + H+ [cytosol]
   Genes: BFONLB_05315
   MetaNetX MNXR96744

157. Calcium transport inout via proton antiporter (CAt4)
   Calcium [cytosol] + H+ [extracellular space] → Calcium [extracellular space] + H+ [cytosol]
   Genes: BFONLB_05414
   MetaNetX MNXR96437

158. Cobalt (Co+2) transport via diffusion (extracellular to cytoplasm) (COBALTt5)
   Co2+ [cytosol] ⇌ Co2+ [extracellular space]
   Genes: BFONLB_03890 or BFONLB_07026
   Rhea 28578, 28579; MetaNetX MNXR96821

159. Cobalt transport via ABC system (COabc)
   ATP [cytosol] + Co2+ [extracellular space] + H2O [cytosol] → ADP [cytosol] + Co2+ [cytosol] + H+ [cytosol] + Phosphate [cytosol]
   Genes: BFONLB_00901 or BFONLB_02611 or BFONLB_05449 or BFONLB_05674 or (BFONLB_05754 and BFONLB_05755 and BFONLB_05756)
   Rhea 32779, 32780; MetaNetX MNXR96862

160. LACLt2
   L-Lactate [extracellular space] ⇌ L-Lactate [cytosol]
   Genes: BFONLB_06229

161. Malate HNa lactate antiporter (MALt10)
   2 H+ [extracellular space] + L-Lactate [cytosol] + L-Malate [extracellular space] + Sodium [cytosol] → 2 H+ [cytosol] + L-Lactate [extracellular space] + L-Malate [cytosol] + Sodium [extracellular space]
   Genes: BFONLB_04145
   MetaNetX MNXR101369

162. D-methionine transport via ABC system (METDabc)
   ATP [cytosol] + H2O [cytosol] + D-Methionine [extracellular space] → ADP [cytosol] + H+ [cytosol] + D-Methionine [cytosol] + Phosphate [cytosol]
   Genes: BFONLB_06436 or BFONLB_06482 or BFONLB_06908 or (BFONLB_04119 and BFONLB_05719) or (BFONLB_05534 and BFONLB_05536 and BFONLB_05721) or (BFONLB_06433 and BFONLB_06434 and BFONLB_06436)
   Rhea 29767, 29768; MetaNetX MNXR101472

163. Methionine antiporter (METte)
   H+ [extracellular space] + D-Methionine [cytosol] → H+ [cytosol] + D-Methionine [extracellular space]
   Genes: BFONLB_04430

164. Nitrite transport in via proton symport, reversible (NO2t2r)
   H+ [extracellular space] + Nitrite [extracellular space] → H+ [cytosol] + Nitrite [cytosol]
   Genes: BFONLB_04556
   MetaNetX MNXR101984

165. Nitrite transport out via proton antiport (NO2t3)
   H+ [extracellular space] + Nitrite [cytosol] → H+ [cytosol] + Nitrite [extracellular space]
   Genes: BFONLB_03774 or BFONLB_04556
   Rhea 28979, 28980; MetaNetX MNXR101985

166. D-ribose transport via ABC system (RIBabc), EC 3.6.3.17
   ATP [cytosol] + H2O [cytosol] + D-Ribose [extracellular space] → ADP [cytosol] + H+ [cytosol] + Phosphate [cytosol] + D-Ribose [cytosol]
   Genes: BFONLB_01994 or (BFONLB_01994 and BFONLB_05214) or (BFONLB_01995 and BFONLB_05211) or (BFONLB_05308 and BFONLB_05309) or (BFONLB_05209 and BFONLB_05210 and BFONLB_05211 and BFONLB_05212)
   Rhea 29903, 29904; MetaNetX MNXR104034

167. D ribose transport out via ABC system (RIBabc1)
   ATP [cytosol] + H2O [cytosol] + D-Ribose [cytosol] → ADP [cytosol] + H+ [cytosol] + Phosphate [cytosol] + D-Ribose [extracellular space]
   Genes: BFONLB_05209 and BFONLB_05210 and BFONLB_05211 and BFONLB_05212
   Rhea 29903, 29904; MetaNetX MNXR104035

168. Zinc transport out via antiport (ZN2t4)
   H+ [extracellular space] + Potassium [extracellular space] + Zinc [cytosol] → H+ [cytosol] + Potassium [cytosol] + Zinc [extracellular space]
   Genes: BFONLB_04152
   MetaNetX MNXR105279

169. Zinc transport via ABC system (ZNabc), EC 3.6.3.5
   ATP [cytosol] + H2O [cytosol] + Zinc [extracellular space] → ADP [cytosol] + H+ [cytosol] + Phosphate [cytosol] + Zinc [cytosol]
   Genes: BFONLB_05277 or BFONLB_05449 or BFONLB_05674 or BFONLB_06004 or (BFONLB_03365 and BFONLB_03905) or (BFONLB_03905 and BFONLB_07154 and BFONLB_07155)
   Rhea 29795, 29796; MetaNetX MNXR105281